model_Cparapsilosis_Clean (Jeong-Ih-Shin/polymicrobial-otitis-gem): Valine, leucine and isoleucine degradation
Organism: an organism or community that the file does not name
11 reactions and 13 genes.

reaction | equation | compartment | EC | gene rule | PMID
R00927__cyto: Propanoyl-CoA + Acetyl-CoA <=> CoA + 2-Methylacetoacetyl-CoA | C00024_Acetyl-CoA + C00100_Propanoyl-CoA <-> C00010_CoA + C03344_2-Methylacetoacetyl-CoA | cytoplasmic | 2.3.1.9, 2.3.1.16 | CPAR2_503690 or CPAR2_212970 or CPAR2_800020 or CPAR2_212810 | -
R00238__cyto: 2 Acetyl-CoA <=> CoA + Acetoacetyl-CoA | 2 C00024_Acetyl-CoA <-> C00010_CoA + C00332_Acetoacetyl-CoA | cytoplasmic | 2.3.1.9, 2.3.1.16 | CPAR2_800020 or CPAR2_212810 or CPAR2_503690 or CPAR2_212970 | -
R01978__cyto: Acetyl-CoA + H2O + Acetoacetyl-CoA => (S)-3-Hydroxy-3-methylglutaryl-CoA + CoA | C00024_Acetyl-CoA + C00332_Acetoacetyl-CoA + C00001 -> C00356_(S)-3-Hydroxy-3-methylglutaryl-CoA + C00010_CoA | cytoplasmic | 2.3.3.10 | CPAR2_701400 | -
R05064__cyto: (S)-3-Hydroxyisobutyryl-CoA + H2O => CoA + (S)-3-Hydroxyisobutyrate | C06000_(S)-3-Hydroxyisobutyryl-CoA + C00001 -> C00010_CoA + C06001_(S)-3-Hydroxyisobutyrate | cytoplasmic | 3.1.2.4 | CPAR2_108690 | -
R05066__cyto: (S)-3-Hydroxyisobutyrate + NAD+ <=> (S)-Methylmalonate semialdehyde + NADH + H+ | C00003_NAD+ + C06001_(S)-3-Hydroxyisobutyrate <-> C06002_(S)-Methylmalonate semialdehyde + C00004_NADH + C00080_H+ | cytoplasmic | 1.1.1.31, 1.1.1.35 | CPAR2_601180 | -
R03869__cyto: (S)-Methylmalonate semialdehyde + NAD+ + H2O <=> Methylmalonate + NADH + H+ | C06002_(S)-Methylmalonate semialdehyde + C00003_NAD+ + C00001 <-> C00004_NADH + C00080_H+ + C02170_Methylmalonate | cytoplasmic | 3.5.1.4 | CPAR2_703570 or CPAR2_703590 or CPAR2_703580 | -
R02199__mito: L-Isoleucine + 2-Oxoglutarate <=> (S)-3-Methyl-2-oxopentanoic acid + L-Glutamate | C00407_L-Isoleucine + C00026_2-Oxoglutarate <-> C00671_(S)-3-Methyl-2-oxopentanoic acid + C00025_L-Glutamate | mitochondria | 2.6.1.42 | CPAR2_503520 or CPAR2_211080 | -
R01214__mito: L-Valine + 2-Oxoglutarate <=> 3-Methyl-2-oxobutanoic acid + L-Glutamate | C00026_2-Oxoglutarate + C00183_L-Valine <-> C00025_L-Glutamate + C00141_3-Methyl-2-oxobutanoic acid | mitochondria | 2.6.1.42 | CPAR2_503520 or CPAR2_211080 | -
R02197__mito: H2O + Oxygen + L-Isoleucine => Ammonia + Hydrogen peroxide + (S)-3-Methyl-2-oxopentanoic acid | C00001 + C00007_Oxygen + C00407_L-Isoleucine -> C00027_Hydrogen peroxide + C00671_(S)-3-Methyl-2-oxopentanoic acid + C00014_Ammonia | mitochondria | 1.4.3.2 | CPAR2_704320 | -
R01214__cyto: L-Valine + 2-Oxoglutarate <=> 3-Methyl-2-oxobutanoic acid + L-Glutamate | C00183_L-Valine + C00026_2-Oxoglutarate <-> C00141_3-Methyl-2-oxobutanoic acid + C00025_L-Glutamate | cytoplasmic | 2.6.1.42, 2.6.1.6 | CPAR2_211080 or CPAR2_503520 | -
R01090__cyto: L-Leucine + 2-Oxoglutarate <=> 4-Methyl-2-oxopentanoate + L-Glutamate | C00123_L-Leucine + C00026_2-Oxoglutarate <-> C00233_4-Methyl-2-oxopentanoate + C00025_L-Glutamate | cytoplasmic | 2.6.1.42, 2.6.1.67, 2.6.1.6 | CPAR2_211080 or CPAR2_503520 | -